De Novo Triacylglycerol Biosynthesis TG(10:0/8:0/i-24:0) (SMP0101460, PW102500)

Organism: Mus musculus
Category: Metabolic
Propagated by homology from PW032820

Reactions
1. NADH + Dihydroxyacetone phosphate + Hydrogen Ion => NAD + Glycerol 3-phosphate; catalysed by Glycerol-3-phosphate dehydrogenase [NAD(+)], cytoplasmic (Gpd1)
2. Decanoyl-CoA + Glycerol 3-phosphate => Coenzyme A + LPA(10:0/0:0); catalysed by Glycerol-3-phosphate acyltransferase 1, mitochondrial (Gpam)
3. Transport: LPA(10:0/0:0) [Mitochondrial Outer Membrane] => LPA(10:0/0:0) [Endoplasmic Reticulum Membrane]
4. LPA(10:0/0:0) + Octanoyl-CoA => Coenzyme A + PA(10:0/8:0); catalysed by 1-acyl-sn-glycerol-3-phosphate acyltransferase beta (Agpat2)
5. Water + PA(10:0/8:0) => DG(10:0/8:0/0:0) + Phosphate; catalysed by Phosphatidate phosphatase LPIN1 (Lpin1)
6. Isotetracosanoyl-CoA + DG(10:0/8:0/0:0) => Coenzyme A + TG(10:0/8:0/i-24:0); catalysed by Diacylglycerol O-acyltransferase 1 (Dgat1)

Linked pathways
Glycolysis via Dihydroxyacetone phosphate

Proteins
Diacylglycerol O-acyltransferase 1 (Dgat1, Q9Z2A7); Glycerol-3-phosphate acyltransferase 1, mitochondrial (Gpam, Q61586); Phosphatidate phosphatase LPIN1 (Lpin1, Q91ZP3); 1-acyl-sn-glycerol-3-phosphate acyltransferase beta (Agpat2, Q8K3K7); Glycerol-3-phosphate dehydrogenase [NAD(+)], cytoplasmic (Gpd1, P13707)

Metabolites
Coenzyme A; DG(10:0/8:0/0:0); Decanoyl-CoA; Dihydroxyacetone phosphate; Glycerol 3-phosphate; Hydrogen Ion; Isotetracosanoyl-CoA; LPA(10:0/0:0); NAD; NADH; Octanoyl-CoA; PA(10:0/8:0); Phosphate; TG(10:0/8:0/i-24:0); Water

Summary
A triglyceride (TG, triacylglycerol, TAG, or triacylglyceride) is an ester derived from glycerol and three fatty acids. Triglycerides are the main constituents of body fat in humans and other animals, as well as vegetable fat. They are also present in the blood to enable the bidirectional transference of adipose fat and blood glucose from the liver, and are a major component of human skin oils (Wikipedia). De novo biosynthesis of triglycerides is also known as the phosphatidic acid pathway, and it is mainly associated with the liver and adipose tissue. All membrane-localized enzymes are coloured dark green in the image. First, dihydroxyacetone phosphate (or glycerone phosphate) from glycolysis is used by the cytosolic enzyme glycerol-3-phosphate dehydrogenase [NAD(+)] to synthesize sn-glycerol 3-phosphate. Second, the mitochondrial outer membrane enzyme glycerol-3-phosphate acyltransferase esterifies an acyl-group to the sn-1 position of sn-glycerol 3-phosphate to form 1-acyl-sn-glycerol 3-phosphate (lysophosphatidic acid or LPA). The next three steps are localized to the endoplasmic reticulum membrane. The enzyme 1-acyl-sn-glycerol-3-phosphate acyltransferase converts LPA into phosphatidic acid (1,2-diacyl-sn-glycerol 3-phosphate) by esterifying an acyl-group to the sn-2 position of the glycerol backbone. Next, magnesium-dependent phosphatidate phosphatase catalyzes the conversion of phosphatidic acid into diacylglycerol. Last, the enzyme diacylglycerol O-acyltransferase synthesizes triacylglycerol from diacylglycerol and a fatty acyl-CoA.

References
PMID 8944226